One subsystem of AGORA2 Lactobacillus plantarum IPLA88, a genome-scale metabolic model of Lactobacillus plantarum IPLA88, version 2.01: 19 reactions and 28 genes.
Reactions are grouped by the subsystem they have in other AGORA2 strains.

1. Maltodextrin glucosidase (dextrin), EC 3.2.1.20
   Dextrin + 5 Water => 6 D-glucose  (cytoplasm)
   Genes: L103_RS08980 or WP_016511549.1 or L103_RS08905 or L103_RS08995

2. Maltose phosphorylase, EC 2.4.1.8
   Maltose + hydrogenphosphate <=> beta D-Glucose 1-phosphate + D-glucose  (cytoplasm)
   Genes: (L103_RS09870 or WP_016511064.1 or WP_016511606.1 or L103_RS01240 or WP_016511556.1 or L103_RS08940) and (L103_RS09870 or L103_RS01240 or L103_RS08940)

3. alpha,alpha-Trehalose:orthophosphate beta-D-glucosyltransferase, EC 2.4.1.64
   hydrogenphosphate + Trehalose <=> beta D-Glucose 1-phosphate + D-glucose  (cytoplasm)
   Genes: (L103_RS09870 or L103_RS08940 or L103_RS01240) and (WP_016511606.1 or WP_016511064.1 or L103_RS08940 or WP_016511556.1 or L103_RS01240 or L103_RS09870)

4. Sucrose:sucrose 1F-beta-D-fructosyltransferase
   2 Sucrose <=> 1F-beta-D-Fructosylsucrose + D-glucose  (cytoplasm)
   Genes: L103_RS13290 or C7M33_RS08800 or WP_016511799.1 or L103_RS06340

5. beta-fructofuranosidase, EC 3.2.1.26
   Water + Sucrose 6-phosphate => D-Fructose + D-Glucose 6-phosphate  (cytoplasm)

6. trehalose 6-phosphate:phosphate b-D-glucosyltransferase, EC 2.4.1.216
   hydrogenphosphate + alpha,alpha-Trehalose 6-phosphate <=> D-Glucose 1-phosphate + D-Glucose 6-phosphate  (cytoplasm)
   Genes: L103_RS01760

7. 3 phospho D glyceroyl phosphate alpha D glucose 1 phosphate 6 phosphotransferase
   3-Phospho-D-glyceroyl phosphate + D-Glucose 1-phosphate <=> 3-Phospho-D-glycerate + Alpha-D-Glucose 1,6-bisphosphate  (cytoplasm)
   Genes: L103_RS07695

8. glycogen synthase (ADPGlc), EC 2.4.1.21
   ADP alpha-D-glucoside(2-) => ADP + Glycogen + proton  (cytoplasm)
   Genes: L103_RS01735

9. glycogen phosphorylase
   Glycogen + hydrogenphosphate => D-Glucose 1-phosphate  (cytoplasm)
   Genes: WP_016511087.1 or L103_RS01740

10. Isomaltose 6-alpha-D-glucanohydrolase, EC 3.2.1.10
   Water + Isomaltose, Brachiose => 2 D-glucose  (cytoplasm)
   Genes: L103_RS08980 or L103_RS08995 or L103_RS08905 or WP_016511549.1

11. maltose-6-phosphate hydrolase, EC 3.2.1.122
   Water + Maltose 6-phosphate => D-Glucose 6-phosphate + D-glucose  (cytoplasm)

12. Maltodextrin glucosidase (maltoheptaose), EC 3.2.1.1
   Water + maltoheptaose => D-glucose + Maltohexaose  (cytoplasm)
   Genes: L103_RS08995 or WP_016511549.1 or L103_RS08905 or L103_RS08980

13. Maltodextrin glucosidase (maltohexaose), EC 3.2.1.1
   Water + Maltohexaose => D-glucose + maltopentaose  (cytoplasm)
   Genes: L103_RS08980 or L103_RS08995 or WP_016511549.1 or L103_RS08905

14. Maltodextrin glucosidase (maltopentaose), EC 3.2.1.1
   Water + maltopentaose => D-glucose + Maltotetraose  (cytoplasm)
   Genes: L103_RS08995 or WP_016511549.1 or L103_RS08905 or L103_RS08980

15. Maltodextrin glucosidase (maltotetraose), EC 3.2.1.1
   Water + Maltotetraose => D-glucose + maltotriose  (cytoplasm)
   Genes: WP_016511549.1 or L103_RS08905 or L103_RS08995 or L103_RS08980

16. Maltodextrin Glucosidase (Maltotriose), EC 3.2.1.20
   Water + maltotriose => D-glucose + Maltose  (cytoplasm)
   Genes: L103_RS08995 or L103_RS08905 or WP_016511549.1 or L103_RS08980

17. Alpha-Glucosidase, EC 3.2.1.20
   Water + Maltose => 2 D-glucose  (cytoplasm)
   Genes: L103_RS08905 or WP_016511549.1 or L103_RS08995 or L103_RS08980 or WP_003645670.1 or WP_016511889.1 or WP_016511546.1 or L103_RS01255 or L103_RS08890 or L103_RS14585

18. maltose O-acetyltransferase, EC 2.3.1.79
   Acetyl-CoA + Maltose <=> Acetyl-maltose + Coenzyme A  (cytoplasm)
   Genes: L103_RS13250 or WP_003644841.1

19. trehalose-6-phosphate hydrolase, EC 3.2.1.93
   Water + alpha,alpha-Trehalose 6-phosphate => D-Glucose 6-phosphate + D-glucose  (cytoplasm)
   Genes: L103_RS03205

Genes: L103_RS08980, WP_016511549.1, L103_RS08905, L103_RS08995, L103_RS07695, WP_016511087.1, L103_RS01740, L103_RS01735, WP_003645670.1, WP_016511889.1, WP_016511546.1, L103_RS01255, L103_RS08890, L103_RS14585, L103_RS13250, WP_003644841.1, L103_RS09870, WP_016511064.1, WP_016511606.1, L103_RS01240, WP_016511556.1, L103_RS08940, L103_RS13290, C7M33_RS08800, WP_016511799.1, L103_RS06340, L103_RS03205, L103_RS01760

Subsystem: Starch and sucrose metabolism